One subsystem of KBase model GCF_000024885.1, a genome-scale metabolic model of Sulfurospirillum deleyianum DSM 6946: 9 reactions and 23 genes.
The model file names no subsystems; reactions are grouped by the subsystem or pathway that their identifiers have in BiGG, VMH, KEGG or MetaCyc, so a group may be only a fragment of its pathway.

1. hydrogenase (ubiquinone-8: 2 protons), EC 1.18.99.1
   2 H+ [cytosol] + H2 [cytosol] + Ubiquinone-8 [cytosol] → 2 H+ [extracellular space] + Ubiquinol-8 [cytosol]
   Genes: SDEL_RS09450 and SDEL_RS09425 and SDEL_RS06595 and SDEL_RS08785 and SDEL_RS09455

2. succinate dehyrdogenase
   FADH2 + Ubiquinone-8 → FAD + H+ + Ubiquinol-8  (cytosol)
   Genes: SDEL_RS02045 and SDEL_RS02040

3. lactate oxidation, EC 1.1.2.3
   L-Lactate + Ubiquinone-8 → Pyruvate + Ubiquinol-8  (cytosol)
   Genes: SDEL_RS01660

4. Trimethylamine N-oxide reductase (demethylmenaquinol 8)
   H+ [cytosol] + (CH3)3NO [cytosol] + 2-Demethylmenaquinol 8 [extracellular space] ⇌ H2O [cytosol] + (CH3)3N [cytosol] + 2-Demethylmenaquinone 8 [extracellular space]
   Genes: SDEL_RS03790 and SDEL_RS10525 and SDEL_RS07310

5. Trimethylamine N-oxide reductase (menaquinol 8)
   H+ [cytosol] + (CH3)3NO [cytosol] + Menaquinol 8 [extracellular space] ⇌ H2O [cytosol] + (CH3)3N [cytosol] + Menaquinone 8 [extracellular space]
   Genes: SDEL_RS03790 and SDEL_RS10525 and SDEL_RS07310

6. Nitrate reductase (Ubiquinol-8), EC 1.7.99.4
   2 H+ [cytosol] + Nitrate [cytosol] + Ubiquinol-8 [cytosol] → H2O [cytosol] + 2 H+ [extracellular space] + Nitrite [cytosol] + Ubiquinone-8 [cytosol]
   Genes: SDEL_RS03725 or (SDEL_RS03730 and SDEL_RS03735 and SDEL_RS03740)

7. Nitrate reductase (Menaquinol-8)
   2 H+ [cytosol] + Nitrate [cytosol] + Menaquinol 8 [cytosol] ⇌ H2O [cytosol] + 2 H+ [extracellular space] + Nitrite [cytosol] + Menaquinone 8 [cytosol]
   Genes: SDEL_RS03725

8. L-Lactate dehydrogenase (menaquinone), EC 1.1.2.3
   L-Lactate + Menaquinone 8 → Pyruvate + Menaquinol 8  (cytosol)
   Genes: SDEL_RS01660

9. cytochrome oxidase bd (menaquinol-8: 2 protons)
   0.5 O2 [cytosol] + 2 H+ [cytosol] + Menaquinol 8 [cytosol] → H2O [cytosol] + 2 H+ [extracellular space] + Menaquinone 8 [cytosol]
   Genes: (SDEL_RS09270 and SDEL_RS03810 and SDEL_RS00615) or SDEL_RS08785 or (SDEL_RS03805 and SDEL_RS00620 and SDEL_RS09265) or SDEL_RS08790 or SDEL_RS06020

Genes: SDEL_RS09450, SDEL_RS09425, SDEL_RS06595, SDEL_RS08785, SDEL_RS09455, SDEL_RS02045, SDEL_RS02040, SDEL_RS01660, SDEL_RS03725, SDEL_RS03790, SDEL_RS10525, SDEL_RS07310, SDEL_RS03730, SDEL_RS03735, SDEL_RS03740, SDEL_RS09270, SDEL_RS03810, SDEL_RS00615, SDEL_RS03805, SDEL_RS00620, SDEL_RS09265, SDEL_RS08790, SDEL_RS06020

Subsystem: Oxidative Phosphorylation